One subsystem of Path2Models BMID000000141605, a genome-scale metabolic model of Fervidobacterium nodosum (strain ATCC 35602 / DSM 5306 / Rt17-B1): 3 reactions and 3 genes.
The model assigns no subsystems; reactions are grouped by the KEGG pathway of their KEGG reaction, so a group may be only a fragment of its pathway. Arrows are two-way because the pipeline did not curate directions.

- H2O + lactosyl-N-acylsphingosine <=> D-galactosyl-N-acylsphingosine + D-galactopyranose in the intracellular. Digalactosylceramide galactohydrolase (EC 3.2.1.22), encoded by Fnod_0417 or Fnod_1352.
- H2O + beta-D-glucosyl-(1<->1)-ceramide <=> N-acylsphingosine + D-glucopyranose in the intracellular. D-Glucosyl-N-acylsphingosine glucohydrolase (EC 3.2.1.45, 3.2.1.62), encoded by Fnod_0296.
- H(+) + UDP + beta-D-glucosyl-(1<->1)-ceramide <=> N-acylsphingosine + UDP-D-glucose(2-) in the intracellular. UDP-glucose:N-acylsphingosine D-glucosyltransferase (EC 2.4.1.80), encoded by Fnod_0296.

Genes: Fnod_0417, Fnod_1352, Fnod_0296

Subsystem: Sphingolipid metabolism